One subsystem of KBase model GCF_000165505.1, a genome-scale metabolic model of Ilyobacter polytropus DSM 2926: 7 reactions and 13 genes.
The model file names no subsystems; reactions are grouped by the subsystem or pathway that their identifiers have in BiGG, VMH, KEGG or MetaCyc, so a group may be only a fragment of its pathway.

- H+ [extracellular space] + Nitrite [extracellular space] ⇌ H+ [cytosol] + Nitrite [cytosol]. nitrite transport in via proton symport, reversible, encoded by ILYOP_RS11355.
- H2O [cytosol] + ATP [cytosol] + Cd2+ [cytosol] → ADP [cytosol] + Phosphate [cytosol] + H+ [cytosol] + Cd2+ [extracellular space]. Cadmium-translocating P-type ATPase (EC 3.6.3.3, 3.6.3.46, 3.A.3.-.-), encoded by ILYOP_RS06820 and ILYOP_RS14500 and ILYOP_RS07535.
- H2O [cytosol] + ATP [cytosol] + Fe2+ [extracellular space] → ADP [cytosol] + Phosphate [cytosol] + H+ [cytosol] + Fe2+ [cytosol]. iron (II) transport via ABC system, encoded by ILYOP_RS01650.
- H2O [cytosol] + ATP [cytosol] + Phosphate [extracellular space] ⇌ ADP [cytosol] + 2 Phosphate [cytosol] + H+ [cytosol]. phosphate-transporting ATPase (EC 3.6.3.27, 3.A.1.7.-, 7.3.2.1), encoded by ILYOP_RS11190 and ILYOP_RS11185 and ILYOP_RS11175 and ILYOP_RS11180 and ILYOP_RS11195.
- H2O [cytosol] + ATP [cytosol] + Zn2+ [extracellular space] → ADP [cytosol] + Phosphate [cytosol] + Zn2+ [cytosol] + H+ [cytosol]. zinc transport via ABC system (EC 3.A.1.15.-, 7.2.2.s), encoded by ILYOP_RS12225 and ILYOP_RS12230 and ILYOP_RS12220.
- H2O [cytosol] + ATP [cytosol] + fe3 [extracellular space] → ADP [cytosol] + Phosphate [cytosol] + H+ [cytosol] + fe3 [cytosol]. ATP phosphohydrolase (ferric-ion-transporting) (EC 3.6.3.30, 7.2.2.e), no gene assigned.
- H2O [cytosol] + ATP [cytosol] + Hg2+ [cytosol] → ADP [cytosol] + Phosphate [cytosol] + H+ [cytosol] + Hg2+ [extracellular space]. Mercury (Hg+2) ABC transporter, encoded by ILYOP_RS06820 and ILYOP_RS14500 and ILYOP_RS07535.

Genes: ILYOP_RS11355, ILYOP_RS06820, ILYOP_RS14500, ILYOP_RS07535, ILYOP_RS01650, ILYOP_RS11190, ILYOP_RS11185, ILYOP_RS11175, ILYOP_RS11180, ILYOP_RS11195, ILYOP_RS12225, ILYOP_RS12230, ILYOP_RS12220

Subsystem: Inorganic Ion Transport and Metabolism